GeneralModel (HelikarLab/COMO): Arachidonic acid metabolism
Organism: Homo sapiens
41 reactions and 48 genes.

1. Glutathione Peroxidase, EC 1.11.1.9
   5(S)-Hydroperoxyeicosatetraenoic Acid + 2 Reduced Glutathione → 5-Hydroxyeicosatetraenoate + Glutathione Disulfide (Oxidized Glutathione) + H2O  (cytoplasm)
   Genes: GPX7 or PRDX6 or GPX8 or GPX4 or GPX2 or GPX6 or GPX3 or GPX5 or GPX1

2. Arachidonate 5-Lipoxygenase, EC 1.13.11.34
   2 5-Hydroxyeicosatetraenoate + Oxygen → 2 5,15-Dihydroxyeicosatetraenoic Acid  (cytoplasm)

3. Carbonyl Reductase (NADPH), EC 1.1.1.184
   5-Hydroxyeicosatetraenoate + NADP+ ⇌ 5-Oxo-(6E,8Z,11Z,14Z)-Eicosatetraenoic Acid + H+ + NADPH  (cytoplasm)
   Genes: CBR3 or CBR1

4. HMR 0979, EC 1.14.14.1
   2 5-Oxo-(6E,8Z,11Z,14Z)-Eicosatetraenoic Acid + Oxygen ⇌ 2 5-Oxo-6-Trans-Leukotriene B4  (cytoplasm)

5. Carbonyl Reductase (NADPH), EC 1.1.1.184
   5,12-Dihydroxy-6,8,10,14-Eicosatetraenoic Acid + NADP+ ⇌ 5-Oxo-(6E,8Z,11Z,14Z)-Eicosatetraenoic Acid + H+ + NADPH  (cytoplasm)
   Genes: DHRS4 or CBR1 or CBR3

6. Arachidonate 12-Lipoxygenase, EC 1.13.11.31
   2 5-Oxo-(6E,8Z,11Z,14Z)-Eicosatetraenoic Acid + Oxygen → 2 5-Oxo-12(S)-Hydroxy-Eicosa-6E,8Z,10E,14Z-Tetraenoate  (cytoplasm)
   Genes: ALOX12

7. Carbonyl Reductase (NADPH), EC 1.1.1.184
   Leukotriene B4 + NADP+ ⇌ 5-Oxo-12(S)-Hydroxy-Eicosa-6E,8Z,10E,14Z-Tetraenoate + H+ + NADPH  (cytoplasm)
   Genes: CBR3 or CBR1

8. Arachidonate 12-Lipoxygenase, EC 1.13.11.31
   2 5-Hydroxyeicosatetraenoate + Oxygen → 2 Leukotriene B4  (cytoplasm)
   Genes: ALOX12

9. Glutathione Peroxidase, EC 1.11.1.9
   5(S)-Hydroperoxyeicosatetraenoic Acid + 2 Reduced Glutathione → 5-Hydroxyeicosatetraenoate + Glutathione Disulfide (Oxidized Glutathione) + H2O  (mitochondrion)
   Genes: GPX7 or PRDX6 or GPX8 or GPX4 or GPX2 or GPX6 or GPX3 or GPX5 or GPX1

10. Carbonyl Reductase (NADPH), EC 1.1.1.184
   5-Hydroxyeicosatetraenoate + NADP+ ⇌ 5-Oxo-(6E,8Z,11Z,14Z)-Eicosatetraenoic Acid + H+ + NADPH  (mitochondrion)
   Genes: DHRS4

11. Arachidonate 12-Lipoxygenase, EC 1.13.11.31
   2 5-Oxo-(6E,8Z,11Z,14Z)-Eicosatetraenoic Acid + Oxygen → 2 5-Oxo-12(S)-Hydroxy-Eicosa-6E,8Z,10E,14Z-Tetraenoate  (mitochondrion)

12. Carbonyl Reductase (NADPH), EC 1.1.1.184
   Leukotriene B4 + NADP+ ⇌ 5-Oxo-12(S)-Hydroxy-Eicosa-6E,8Z,10E,14Z-Tetraenoate + H+ + NADPH  (mitochondrion)
   Genes: DHRS4

13. Arachidonate 12-Lipoxygenase, EC 1.13.11.31
   2 5-Hydroxyeicosatetraenoate + Oxygen → 2 Leukotriene B4  (mitochondrion)

14. Leukotriene-B4 20-Monooxygenase, EC 1.14.13.30
   5,12-Dihydroxy-6,8,10,14-Eicosatetraenoic Acid + H+ + NADPH + Oxygen → 5,12,20-Trihete + H2O + NADP+  (cytoplasm)
   Genes: CYP4F11 or CYP4F22 or CYP4F2 or CYP4F8 or CYP4F3

15. Arachidonate 15-Lipoxygenase, EC 1.13.11.33
   Arachidonate + Oxygen → 15S-Hydroperoxyeicosatetraenoate  (nucleus)
   Genes: ALOX15 or ALOX15B

16. Arachidonate 15-Lipoxygenase, EC 1.13.11.33
   Arachidonate + Oxygen → 15S-Hydroperoxyeicosatetraenoate  (endoplasmic_reticulum)
   Genes: ALOX15 or ALOX15B

17. Arachidonate 15-Lipoxygenase, EC 1.13.11.33
   Arachidonate + Oxygen → 15S-Hydroperoxyeicosatetraenoate  (peroxisome)
   Genes: ALOX15 or ALOX15B

18. Arachidonate:Oxygen 12-Oxidoreductase, EC 1.13.11.31
   Arachidonate + Oxygen → 12-Hydroperoxyeicosa-5,8,10,14-tetraenoate  (extracellular)
   Genes: ALOX12

19. Glutathione Peroxidase, EC 1.11.1.9
   12-Hydroperoxyeicosa-5,8,10,14-tetraenoate ⇌ (5Z,9E,14Z)-(8Xi,11R,12S)-11,12-Epoxy-8-Hydroxyicosa-5,9,14-Trienoate  (extracellular)
   Genes: GPX5 or GPX6 or GPX7 or GPX3

20. Arachidonate:Oxygen 12-Oxidoreductase, EC 1.13.11.31
   Arachidonate + Oxygen → 12-Hydroperoxyeicosa-5,8,10,14-tetraenoate  (endoplasmic_reticulum)
   Genes: ALOX12

21. Arachidonate 12-Lipoxygenase, EC 1.13.11.31
   12-Hydroperoxyeicosa-5,8,10,14-tetraenoate + 2 Reduced Glutathione → 12-Hydroxyeicosatetraenoate + Glutathione Disulfide (Oxidized Glutathione) + H2O  (endoplasmic_reticulum)
   Genes: ALOX12

22. Arachidonate 5-Lipoxygenase, EC 1.13.11.34
   12-Hydroxyeicosatetraenoate + 2 H+ + Oxygen → H2O + Leukotriene B4  (endoplasmic_reticulum)
   Genes: ALOX5

23. Arachidonate 5-Lipoxygenase, EC 1.13.11.34
   2 12-Hydroxyeicosatetraenoate + Oxygen → 2 Leukotriene B4  (endoplasmic_reticulum)

24. Arachidonate 12-Lipoxygenase, EC 1.13.11.31
   12-Hydroperoxyeicosa-5,8,10,14-tetraenoate + 2 Reduced Glutathione → 12-Hydroxyeicosatetraenoate + Glutathione Disulfide (Oxidized Glutathione) + H2O  (cytoplasm)
   Genes: ALOX12

25. Arachidonate 5-Lipoxygenase, EC 1.13.11.34
   2 12-Hydroxyeicosatetraenoate + Oxygen → 2 Leukotriene B4  (cytoplasm)

26. RE2563
   2-Arachidonoylglycerol + H2O ⇌ Arachidonate + Glycerol + H+  (cytoplasm)

27. Unspecific Monooxygenase, EC 1.14.14.1
   Arachidonate + H+ + NADPH + Oxygen → 5,6-Epoxy-8,11,14-eicosatrienoic Acid + H2O + NADP+  (cytoplasm)
   Genes: CYP3A43 or CYP2D6 or CYP3A5 or CYP2C18 or CYP2E1 or CYP2J2 or CYP19A1 or CYP1B1 or CYP2C9 or CYP2C8 or CYP1A1 or CYP1A2 or CYP4B1 or CYP2U1 or CYP3A4 or CYP3A7 or CYP2C19 or CYP2S1 or CYP4F11 or CYP4Z1 or CYP4F12 or CYP4X1 or CYP4F8 or CYP2B6 or CYP2F1 or CYP2A13 or CYP2A7 or CYP2A6

28. Unspecific Monooxygenase, EC 1.14.14.1
   Arachidonate + H+ + NADPH + Oxygen → 8,9-Epoxyeicosatrienoic Acid + H2O + NADP+  (cytoplasm)
   Genes: CYP3A43 or CYP2D6 or CYP3A5 or CYP2C18 or CYP2E1 or CYP2J2 or CYP19A1 or CYP1B1 or CYP2C9 or CYP2C8 or CYP1A1 or CYP1A2 or CYP4B1 or CYP2U1 or CYP3A4 or CYP3A7 or CYP2C19 or CYP2S1 or CYP4F11 or CYP4Z1 or CYP4F12 or CYP4X1 or CYP4F8 or CYP2B6 or CYP2F1 or CYP2A13 or CYP2A7 or CYP2A6

29. HMR 0950, EC 1.14.14.1
   Arachidonate + H+ + NADPH + Oxygen → 11,12-Epoxyeicosatrienoic Acid + H2O + NADP+  (cytoplasm)
   Genes: CYP3A43 or CYP2D6 or CYP3A5 or CYP2C18 or CYP2E1 or CYP2J2 or CYP19A1 or CYP1B1 or CYP2C9 or CYP2C8 or CYP1A1 or CYP1A2 or CYP4B1 or CYP2U1 or CYP3A4 or CYP3A7 or CYP2C19 or CYP2S1 or CYP4F11 or CYP4Z1 or CYP4F12 or CYP4X1 or CYP4F8 or CYP2B6 or CYP2F1 or CYP2A13 or CYP2A7 or CYP2A6

30. HMR 0954, EC 1.14.14.1
   Arachidonate + H+ + NADPH + Oxygen → 14,15-Epoxy-5,8,11-Eicosatrienoic Acid + H2O + NADP+  (cytoplasm)
   Genes: CYP3A43 or CYP2D6 or CYP3A5 or CYP2C18 or CYP2E1 or CYP2J2 or CYP19A1 or CYP1B1 or CYP2C9 or CYP2C8 or CYP1A1 or CYP1A2 or CYP4B1 or CYP2U1 or CYP3A4 or CYP3A7 or CYP2C19 or CYP2S1 or CYP4F11 or CYP4Z1 or CYP4F12 or CYP4X1 or CYP4F8 or CYP2B6 or CYP2F1 or CYP2A13 or CYP2A7 or CYP2A6

31. Unspecific Monooxygenase, EC 1.14.14.1
   Arachidonate + FADH2 + Oxygen → 5,6-Epoxy-8,11,14-eicosatrienoic Acid + FAD + H2O  (cytoplasm)

32. Unspecific Monooxygenase, EC 1.14.14.1
   Arachidonate + FADH2 + Oxygen → 11,12-Epoxyeicosatrienoic Acid + FAD + H2O  (cytoplasm)

33. Unspecific Monooxygenase, EC 1.14.14.1
   Arachidonate + FADH2 + Oxygen → 8,9-Epoxyeicosatrienoic Acid + FAD + H2O  (cytoplasm)

34. Unspecific Monooxygenase, EC 1.14.14.1
   Arachidonate + FADH2 + Oxygen → 14,15-Epoxy-5,8,11-Eicosatrienoic Acid + FAD + H2O  (cytoplasm)

35. Arachidonate 5-Lipoxygenase, EC 1.13.11.34
   15S-Hydroperoxyeicosatetraenoate + Oxygen → 5(S),6(S)-Epoxy-15(S)-Hydroxy-7E,9E,11Z,13E-Eicosatetraenoic Acid Anion + Hydrogen Peroxide  (cytoplasm)

36. Microsomal Epoxide Hydrolase, EC 3.3.2.9
   5(S),6(S)-Epoxy-15(S)-Hydroxy-7E,9E,11Z,13E-Eicosatetraenoic Acid Anion + H2O ⇌ Lipoxin B4  (cytoplasm)
   Genes: EPHX2

37. Microsomal Epoxide Hydrolase, EC 3.3.2.9
   5(S),6(S)-Epoxy-15(S)-Hydroxy-7E,9E,11Z,13E-Eicosatetraenoic Acid Anion + H2O ⇌ Lipoxin A4  (cytoplasm)
   Genes: EPHX2

38. Arachidonate 12-Lipoxygenase, EC 1.13.11.31
   15S-Hydroperoxyeicosatetraenoate ⇌ 14,15-Dihete  (cytoplasm)
   Genes: ALOX12

39. Arachidonate 5-Lipoxygenase, EC 1.13.11.34
   2 14,15-Dihete + Oxygen → 2 Lipoxin B4  (cytoplasm)

40. Arachidonate 5-Lipoxygenase, EC 1.13.11.34
   H+ + Leukotriene A4 + NADPH + Oxygen → 5(S),6(S)-Epoxy-15(S)-Hydroxy-7E,9E,11Z,13E-Eicosatetraenoic Acid Anion + H2O + NADP+  (cytoplasm)
   Genes: ALOX12

41. Arachidonate 12-Lipoxygenase, EC 1.13.11.31
   2 5-Hydroxyeicosatetraenoate + Oxygen → 2 Leukotriene B4  (endoplasmic_reticulum)

Genes: CYP3A43, CYP2D6, CYP3A5, CYP2C18, CYP2E1, CYP2J2, CYP19A1, CYP1B1, CYP2C9, CYP2C8, CYP1A1, CYP1A2, CYP4B1, CYP2U1, CYP3A4, CYP3A7, CYP2C19, CYP2S1, CYP4F11, CYP4Z1, CYP4F12, CYP4X1, CYP4F8, CYP2B6, CYP2F1, CYP2A13, CYP2A7, CYP2A6, GPX7, PRDX6, GPX8, GPX4, GPX2, GPX6, GPX3, GPX5, GPX1, DHRS4, CBR1, CBR3, CYP4F22, CYP4F2, CYP4F3, ALOX15, ALOX15B, ALOX12, ALOX5, EPHX2